Valine, leucine and isoleucine degradation in Bacillus subtilis subsp. subtilis str. 168
Subsystem of rh2_transposed_filled_constrained (YahyaFarooqi/AntiGEM), a genome-scale metabolic model of Bacillus subtilis subsp. subtilis str. 168. It holds 3 reactions and 4 genes.
The model file names no subsystems; reactions are grouped by the subsystem or pathway that their identifiers have in BiGG, VMH, KEGG or MetaCyc, so a group may be only a fragment of its pathway.

reaction | equation | compartment | EC | gene rule | PMID
OIVD1r: 2-oxoisovalerate dehydrogenase (acylating; 4-methyl-2-oxopentaoate) | 4-Methyl-2-oxopentanoate + CoA + NAD+ → CO2 + Isovaleryl-CoA + NADH | cytosol | 1.2.1.25 | bkdAA and bkdAB and bkdB and lpdV | -
OIVD2: 2-oxoisovalerate dehydrogenase (acylating; 3-methyl-2-oxobutanoate) | 3-Methyl-2-oxobutanoate + CoA + NAD+ → CO2 + Isobutyryl-CoA + NADH | cytosol | 1.2.1.25 | bkdAA and bkdAB and bkdB and lpdV | -
OIVD3: 2-oxoisovalerate dehydrogenase (acylating; 3-methyl-2-oxopentanoate) | (S)-3-Methyl-2-oxopentanoate + CoA + NAD+ → 2-Methylbutanoyl-CoA + CO2 + NADH | cytosol | 1.2.1.25 | bkdAA and bkdAB and bkdB and lpdV | -

Genes: bkdAA, bkdAB, bkdB, lpdV